Fatty acid activation in an organism or community that the file does not name
Subsystem of SRR9206372.asm1 (Gibbons-Lab/2021_microbiome_course_data), a genome-scale metabolic model of an organism or community that the file does not name. It holds 5 reactions and 5 genes.
The model file names no subsystems; reactions are grouped by the subsystem or pathway that their identifiers have in BiGG, VMH, KEGG or MetaCyc, so a group may be only a fragment of its pathway.

reaction | equation | compartment | EC | gene rule | PMID
Fatty acid  CoA ligase  hexadecanoate | ATP + CoA + Hexadecanoate (n-C16:0) => AMP + Palmitoyl-CoA (n-C16:0CoA) + Diphosphate | cytosol | 6.2.1.3 | k141_14_33 or k141_16_73 or k141_17_50 or k141_43_41 or k141_44_32 | -
Fatty acid  CoA ligase  hexadecenoate | ATP + CoA + Hexadecenoate (n-C16:1) => AMP + Hexadecenoyl-CoA (n-C16:1CoA) + Diphosphate | cytosol | - | k141_14_33 or k141_16_73 or k141_17_50 or k141_43_41 or k141_44_32 | -
Fatty acid  CoA ligase  octadecanoate | ATP + CoA + Octadecanoate (n-C18:0) => AMP + Diphosphate + Stearoyl-CoA (n-C18:0CoA) | cytosol | 6.2.1.3 | k141_14_33 or k141_16_73 or k141_43_41 or k141_44_32 | -
Fatty acid  CoA ligase  octadecenoate | ATP + CoA + Octadecenoate (n-C18:1) => AMP + Octadecenoyl-CoA (n-C18:1CoA) + Diphosphate | cytosol | - | k141_14_33 or k141_16_73 or k141_17_50 or k141_43_41 or k141_44_32 | -
Fatty-acid--CoA ligase (octanoate) | ATP + CoA + Octanoate (n-C8:0) => AMP + Octanoyl-CoA (n-C8:0CoA) + Diphosphate | cytosol | 6.2.1.3 | k141_14_33 or k141_16_73 or k141_43_41 | -